A KEGG organism pathway
Organism: Helicobacter pylori HUP-B14 (Prokaryotes > Bacteria > Campylobacterota > Helicobacter)
Projected from a reference pathway through KEGG orthologs, so not all of it need apply to this organism.

[Reactions]
  (Z)-But-2-ene-1,2,3-tricarboxylate <=> (2S,3R)-3-Hydroxybutane-1,2,3-tricarboxylate. (2S,3R)-3-Hydroxybutane-1,2,3-tricarboxylate <=> (Z)-But-2-ene-1,2,3-tricarboxylate + H2O (R04425, EC 4.2.1.99). Catalysed by aconitate hydratase 2 / 2-methylisocitrate dehydratase: HPB14_02770.
  Propanoyl-CoA <=> Propionyladenylate. Propionyladenylate + CoA <=> AMP + Propanoyl-CoA (R00926, EC 6.2.1.1). Catalysed by acetyl-CoA synthetase: HPB14_01960.
  Propionyladenylate <=> Propanoate. ATP + Propanoate <=> Diphosphate + Propionyladenylate (R01354, EC 6.2.1.1). Catalysed by acetyl-CoA synthetase: HPB14_01960.
  Propanoyl-CoA => 2-Oxobutanoate. 2 Oxidized ferredoxin + 2-Oxobutanoate + CoA <=> 2 Reduced ferredoxin + Propanoyl-CoA + CO2 + 2 H+ (R01199, EC 1.2.7.1). Catalysed by pyruvate ferredoxin oxidoreductase delta subunit: porD (HPB14_05190).
  Propanoyl phosphate <=> Propanoyl-CoA. Propanoyl-CoA + Orthophosphate <=> Propanoyl phosphate + CoA (R00921, EC 2.3.1.8). Catalysed by phosphate acetyltransferase: HPB14_04405.
  Propanoate <=> Propanoyl phosphate. ATP + Propanoate <=> ADP + Propanoyl phosphate (R01353, EC 2.7.2.1). Catalysed by acetate kinase: HPB14_04390.
  Acetyl-CoA => Malonyl-CoA. ATP + Acetyl-CoA + HCO3- <=> ADP + Orthophosphate + Malonyl-CoA (R00742, EC 6.4.1.2). Catalysed by acetyl-CoA carboxylase, biotin carboxylase subunit: HPB14_05060; acetyl-CoA carboxylase carboxyl transferase subunit alpha: HPB14_03905; acetyl-CoA carboxylase carboxyl transferase subunit beta: HPB14_04625; acetyl-CoA carboxylase biotin carboxyl carrier protein: HPB14_05055.

[Other genes on the map]
  HPB14_05185: pyruvate flavodoxin oxidoreductase subunit gamma [K28728; EC 1.2.8.1]
  porA (HPB14_05195): pyruvate flavodoxin oxidoreductase subunit alpha [K28726; EC 1.2.8.1]
  HPB14_05200: pyruvate ferredoxin oxidoreductase, beta subunit [K28727; EC 1.2.8.1]

This pathway is Propanoate metabolism - Helicobacter pylori HUP-B14.
KEGG pathway hcn00640
Class: Metabolism > Carbohydrate metabolism
